Alanine, aspartate and glutamate metabolism in Campylobacter jejuni subsp. jejuni str. RM3420
Subsystem of 1340842.3 (emmamglass/Bacterial_Pathogens_GENRE_Database), a genome-scale metabolic model of Campylobacter jejuni subsp. jejuni str. RM3420. It holds 14 reactions and 17 genes.
The model file names no subsystems; reactions are grouped by the subsystem or pathway that their identifiers have in BiGG, VMH, KEGG or MetaCyc, so a group may be only a fragment of its pathway.
The model names genes by KEGG entries, such as cjj:CJJ81176_1495. These are probably homologs, not this organism's own genes.

1. (S)-1-Pyrroline-5-Carboxylate:Nadp+ Oxidoreductase, EC 1.5.1.12
   2 H2O + NADP + 1-Pyrroline-5-carboxylate <=> NADPH + L-Glutamate + H+  (cytosol)
   Genes: cjj:CJJ81176_1495

2. GOGAT, EC 1.4.1.13
   NADP + 2 L-Glutamate <=> NADPH + 2-Oxoglutarate + L-Glutamine + H+  (cytosol)
   Genes: cjn:ICDCCJ07001_07 or cju:C8J_0008 or bbay:A4V04_07485

3. Glutamate Dehydrogenase 2, EC 1.4.1.3, 1.4.1.4
   H2O + NADP + L-Glutamate <=> NADPH + NH3 + 2-Oxoglutarate + H+  (cytosol)
   Genes: cjn:ICDCCJ07001_07 or cju:C8J_0008 or bbay:A4V04_07485

4. 2-oxoglutarate-glutamate aminotransferase, EC 2.6.1.1
   2-Oxoglutarate + L-Aspartate <=> L-Glutamate + Oxaloacetate  (cytosol)
   Genes: cjj:CJJ81176_0783

5. 1-Pyrroline-5-Carboxylate Dehydrogenase, EC 1.5.1.12
   2 H2O + NAD + 1-Pyrroline-5-carboxylate <=> NADH + L-Glutamate + H+  (cytosol)
   Genes: cjj:CJJ81176_1495

6. Glutamate-Ammonia Ligase, EC 6.3.1.2
   ATP + NH3 + L-Glutamate => ADP + Phosphate + L-Glutamine + H+  (cytosol)
   Genes: cjer:H730_04405

7. GLUN, EC 3.5.1.2, 3.5.1.38, 6.3.5.4
   H2O + L-Glutamine => NH3 + L-Glutamate  (cytosol)
   Genes: cjj:CJJ81176_0305 or haxi:HAALTHF_04080n or cje:Cj1494c

8. Glucosamine--Fructose-6-Phosphate Aminotransferase (Isomerizing), EC 2.6.1.16
   L-Glutamine + D-fructose-6-phosphate <=> D-Glucosamine phosphate + L-Glutamate  (cytosol)
   Genes: cje:Cj1366c or plz:S4054249_18540

9. ARGSS, EC 6.3.4.5
   Citrulline + ATP + L-Aspartate => L-Argininosuccinate + PPi + AMP + 2 H+  (cytosol)
   Genes: cjj:CJJ81176_0692

10. 2-(Nomega-L-arginino)succinate arginine-lyase (fumarate-forming), EC 4.3.2.1
   L-Argininosuccinate <=> L-Arginine + Fumarate  (cytosol)
   Genes: cjj:CJJ81176_0938

11. L-Aspartate ammonia-lyase, EC 3.5.1.38, 4.3.1.1
   L-Aspartate <=> NH3 + Fumarate  (cytosol)
   Genes: caby:Cabys_2095 or cjj:CJJ81176_0122

12. ASNN, EC 3.5.1.1, 3.5.1.38
   L-Asparagine + H2O => NH3 + L-Aspartate  (cytosol)
   Genes: cjv:MTVDSCj20_0028

13. Aspartate Racemase, EC 5.1.1.13
   L-Aspartate <=> D-Aspartate  (cytosol)
   Genes: cjq:UC78_0086

14. L-Aspartate:ammonia ligase (AMP-forming), EC 6.3.1.1, 6.3.5.4
   ATP + NH3 + L-Aspartate => PPi + AMP + 2 H+ + L-Asparagine  (cytosol)